A KEGG organism pathway
Organism: Wolbachia endosymbiont of Corcyra cephalonica (Prokaryotes > Bacteria > Alphaproteobacteria > Wolbachia)
Projected from a reference pathway through KEGG orthologs, so not all of it need apply to this organism.

[Reaction sequence 1]
1. Acetyl-[acyl-carrier protein] + Malonyl-[acyl-carrier protein] => Acetoacetyl-[acp]. Acetyl-[acyl-carrier protein] + Malonyl-[acyl-carrier protein] <=> Acetoacetyl-[acp] + CO2 + Acyl-carrier protein (R04355, EC 2.3.1.179). Catalysed by 3-oxoacyl-[acyl-carrier-protein] synthase II: fabF (LOK48_03845).
2. Acetoacetyl-[acp] <=> (3R)-3-Hydroxybutanoyl-[acyl-carrier protein]. (3R)-3-Hydroxybutanoyl-[acyl-carrier protein] + NADP+ <=> Acetoacetyl-[acp] + NADPH + H+ (R04533, EC 1.1.1.100). Catalysed by 3-oxoacyl-[acyl-carrier protein] reductase: fabG (LOK48_01565).
3. (3R)-3-Hydroxybutanoyl-[acyl-carrier protein] <=> But-2-enoyl-[acyl-carrier protein]. (3R)-3-Hydroxybutanoyl-[acyl-carrier protein] <=> But-2-enoyl-[acyl-carrier protein] + H2O (R04428, EC 4.2.1.59). Catalysed by 3-hydroxyacyl-[acyl-carrier-protein] dehydratase: fabZ (LOK48_05240).
4. But-2-enoyl-[acyl-carrier protein] <=> Butyryl-[acp]. Butyryl-[acp] + NAD+ <=> But-2-enoyl-[acyl-carrier protein] + NADH + H+ (R04429, EC 1.3.1.9). Catalysed by enoyl-[acyl-carrier protein] reductase I: LOK48_00310; enoyl-[acyl-carrier protein] reductase II: LOK48_04335. Alternatively: Butyryl-[acp] + NADP+ <=> But-2-enoyl-[acyl-carrier protein] + NADPH + H+ (R04430, EC 1.3.1.10). Catalysed by enoyl-[acyl-carrier protein] reductase I: LOK48_00310.
5. Butyryl-[acp] + Malonyl-[acyl-carrier protein] => 3-Oxohexanoyl-[acp]. Butyryl-[acp] + Malonyl-[acyl-carrier protein] <=> 3-Oxohexanoyl-[acp] + CO2 + Acyl-carrier protein (R04952, EC 2.3.1.179). Catalysed by 3-oxoacyl-[acyl-carrier-protein] synthase II: fabF.
6. 3-Oxohexanoyl-[acp] <=> (3R)-3-Hydroxyhexanoyl-[acyl-carrier protein]. (3R)-3-Hydroxyhexanoyl-[acyl-carrier protein] + NADP+ <=> 3-Oxohexanoyl-[acp] + NADPH + H+ (R04953, EC 1.1.1.100). Catalysed by 3-oxoacyl-[acyl-carrier protein] reductase: fabG.
7. (3R)-3-Hydroxyhexanoyl-[acyl-carrier protein] <=> trans-Hex-2-enoyl-[acp]. (3R)-3-Hydroxyhexanoyl-[acyl-carrier protein] <=> trans-Hex-2-enoyl-[acp] + H2O (R04954, EC 4.2.1.59). Catalysed by 3-hydroxyacyl-[acyl-carrier-protein] dehydratase: fabZ.
8. trans-Hex-2-enoyl-[acp] <=> Hexanoyl-[acp]. Hexanoyl-[acp] + NAD+ <=> trans-Hex-2-enoyl-[acp] + NADH + H+ (R04955, EC 1.3.1.9). Catalysed by enoyl-[acyl-carrier protein] reductase I: LOK48_00310; enoyl-[acyl-carrier protein] reductase II: LOK48_04335. Alternatively: Hexanoyl-[acp] + NADP+ <=> trans-Hex-2-enoyl-[acp] + NADPH + H+ (R04956, EC 1.3.1.10). Catalysed by enoyl-[acyl-carrier protein] reductase I: LOK48_00310.
9. Hexanoyl-[acp] + Malonyl-[acyl-carrier protein] => 3-Oxooctanoyl-[acp]. Hexanoyl-[acp] + Malonyl-[acyl-carrier protein] <=> 3-Oxooctanoyl-[acp] + CO2 + Acyl-carrier protein (R04957, EC 2.3.1.179). Catalysed by 3-oxoacyl-[acyl-carrier-protein] synthase II: fabF.
10. 3-Oxooctanoyl-[acp] <=> (3R)-3-Hydroxyoctanoyl-[acyl-carrier protein]. (3R)-3-Hydroxyoctanoyl-[acyl-carrier protein] + NADP+ <=> 3-Oxooctanoyl-[acp] + NADPH + H+ (R04536, EC 1.1.1.100). Catalysed by 3-oxoacyl-[acyl-carrier protein] reductase: fabG.
11. (3R)-3-Hydroxyoctanoyl-[acyl-carrier protein] <=> trans-Oct-2-enoyl-[acp]. (3R)-3-Hydroxyoctanoyl-[acyl-carrier protein] <=> trans-Oct-2-enoyl-[acp] + H2O (R04537, EC 4.2.1.59). Catalysed by 3-hydroxyacyl-[acyl-carrier-protein] dehydratase: fabZ.
12. trans-Oct-2-enoyl-[acp] <=> Octanoyl-[acp]. Octanoyl-[acp] + NAD+ <=> trans-Oct-2-enoyl-[acp] + NADH + H+ (R04958, EC 1.3.1.9). Catalysed by enoyl-[acyl-carrier protein] reductase I: LOK48_00310; enoyl-[acyl-carrier protein] reductase II: LOK48_04335. Alternatively: Octanoyl-[acp] + NADP+ <=> trans-Oct-2-enoyl-[acp] + NADPH + H+ (R04959, EC 1.3.1.10). Catalysed by enoyl-[acyl-carrier protein] reductase I: LOK48_00310.
13. Octanoyl-[acp] + Malonyl-[acyl-carrier protein] => 3-Oxodecanoyl-[acp]. Octanoyl-[acp] + Malonyl-[acyl-carrier protein] <=> 3-Oxodecanoyl-[acp] + CO2 + Acyl-carrier protein (R04960, EC 2.3.1.179). Catalysed by 3-oxoacyl-[acyl-carrier-protein] synthase II: fabF.
14. 3-Oxodecanoyl-[acp] <=> (3R)-3-Hydroxydecanoyl-[acyl-carrier protein]. (3R)-3-Hydroxydecanoyl-[acyl-carrier protein] + NADP+ <=> 3-Oxodecanoyl-[acp] + NADPH (R04534, EC 1.1.1.100). Catalysed by 3-oxoacyl-[acyl-carrier protein] reductase: fabG.
15. (3R)-3-Hydroxydecanoyl-[acyl-carrier protein] <=> trans-Dec-2-enoyl-[acp]. (3R)-3-Hydroxydecanoyl-[acyl-carrier protein] <=> trans-Dec-2-enoyl-[acp] + H2O (R04535, EC 4.2.1.59). Catalysed by 3-hydroxyacyl-[acyl-carrier-protein] dehydratase: fabZ.
16. trans-Dec-2-enoyl-[acp] <=> Decanoyl-[acp]. Decanoyl-[acp] + NAD+ <=> trans-Dec-2-enoyl-[acp] + NADH + H+ (R04961, EC 1.3.1.9). Catalysed by enoyl-[acyl-carrier protein] reductase I: LOK48_00310; enoyl-[acyl-carrier protein] reductase II: LOK48_04335. Alternatively: Decanoyl-[acp] + NADP+ <=> trans-Dec-2-enoyl-[acp] + NADPH + H+ (R04962, EC 1.3.1.10). Catalysed by enoyl-[acyl-carrier protein] reductase I: LOK48_00310.
17. Decanoyl-[acp] + Malonyl-[acyl-carrier protein] => 3-Oxododecanoyl-[acp]. Decanoyl-[acp] + Malonyl-[acyl-carrier protein] <=> 3-Oxododecanoyl-[acp] + CO2 + Acyl-carrier protein (R04963, EC 2.3.1.179). Catalysed by 3-oxoacyl-[acyl-carrier-protein] synthase II: fabF.
18. 3-Oxododecanoyl-[acp] <=> (3R)-3-Hydroxydodecanoyl-[acyl-carrier protein]. (3R)-3-Hydroxydodecanoyl-[acyl-carrier protein] + NADP+ <=> 3-Oxododecanoyl-[acp] + NADPH + H+ (R04964, EC 1.1.1.100). Catalysed by 3-oxoacyl-[acyl-carrier protein] reductase: fabG.
19. (3R)-3-Hydroxydodecanoyl-[acyl-carrier protein] <=> trans-Dodec-2-enoyl-[acp]. (3R)-3-Hydroxydodecanoyl-[acyl-carrier protein] <=> trans-Dodec-2-enoyl-[acp] + H2O (R04965, EC 4.2.1.59). Catalysed by 3-hydroxyacyl-[acyl-carrier-protein] dehydratase: fabZ.
20. trans-Dodec-2-enoyl-[acp] <=> Dodecanoyl-[acyl-carrier protein]. Dodecanoyl-[acyl-carrier protein] + NAD+ <=> trans-Dodec-2-enoyl-[acp] + NADH + H+ (R04724, EC 1.3.1.9). Catalysed by enoyl-[acyl-carrier protein] reductase I: LOK48_00310; enoyl-[acyl-carrier protein] reductase II: LOK48_04335. Alternatively: Dodecanoyl-[acyl-carrier protein] + NADP+ <=> trans-Dodec-2-enoyl-[acp] + NADPH + H+ (R04725, EC 1.3.1.10). Catalysed by enoyl-[acyl-carrier protein] reductase I: LOK48_00310.
21. Dodecanoyl-[acyl-carrier protein] + Malonyl-[acyl-carrier protein] => 3-Oxotetradecanoyl-[acp]. Dodecanoyl-[acyl-carrier protein] + Malonyl-[acyl-carrier protein] <=> 3-Oxotetradecanoyl-[acp] + CO2 + Acyl-carrier protein (R04726, EC 2.3.1.179). Catalysed by 3-oxoacyl-[acyl-carrier-protein] synthase II: fabF.
22. 3-Oxotetradecanoyl-[acp] <=> (3R)-3-Hydroxytetradecanoyl-[acyl-carrier protein]. (3R)-3-Hydroxytetradecanoyl-[acyl-carrier protein] + NADP+ <=> 3-Oxotetradecanoyl-[acp] + NADPH + H+ (R04566, EC 1.1.1.100). Catalysed by 3-oxoacyl-[acyl-carrier protein] reductase: fabG.
23. (3R)-3-Hydroxytetradecanoyl-[acyl-carrier protein] <=> trans-Tetradec-2-enoyl-[acp]. (3R)-3-Hydroxytetradecanoyl-[acyl-carrier protein] <=> trans-Tetradec-2-enoyl-[acp] + H2O (R04568, EC 4.2.1.59). Catalysed by 3-hydroxyacyl-[acyl-carrier-protein] dehydratase: fabZ.
24. trans-Tetradec-2-enoyl-[acp] <=> Tetradecanoyl-[acp]. Tetradecanoyl-[acp] + NAD+ <=> trans-Tetradec-2-enoyl-[acp] + NADH + H+ (R04966, EC 1.3.1.9). Catalysed by enoyl-[acyl-carrier protein] reductase I: LOK48_00310; enoyl-[acyl-carrier protein] reductase II: LOK48_04335. Alternatively: Tetradecanoyl-[acp] + NADP+ <=> trans-Tetradec-2-enoyl-[acp] + NADPH + H+ (R04967, EC 1.3.1.10). Catalysed by enoyl-[acyl-carrier protein] reductase I: LOK48_00310.
25. Tetradecanoyl-[acp] + Malonyl-[acyl-carrier protein] => 3-Oxohexadecanoyl-[acp]. Tetradecanoyl-[acp] + Malonyl-[acyl-carrier protein] <=> 3-Oxohexadecanoyl-[acp] + CO2 + Acyl-carrier protein (R04968, EC 2.3.1.179). Catalysed by 3-oxoacyl-[acyl-carrier-protein] synthase II: fabF.
26. 3-Oxohexadecanoyl-[acp] <=> (3R)-3-Hydroxypalmitoyl-[acyl-carrier protein]. (3R)-3-Hydroxypalmitoyl-[acyl-carrier protein] + NADP+ <=> 3-Oxohexadecanoyl-[acp] + NADPH + H+ (R04543, EC 1.1.1.100). Catalysed by 3-oxoacyl-[acyl-carrier protein] reductase: fabG.
27. (3R)-3-Hydroxypalmitoyl-[acyl-carrier protein] <=> trans-Hexadec-2-enoyl-[acp]. (3R)-3-Hydroxypalmitoyl-[acyl-carrier protein] <=> trans-Hexadec-2-enoyl-[acp] + H2O (R04544, EC 4.2.1.59). Catalysed by 3-hydroxyacyl-[acyl-carrier-protein] dehydratase: fabZ.
28. trans-Hexadec-2-enoyl-[acp] <=> Hexadecanoyl-[acp]. Hexadecanoyl-[acp] + NAD+ <=> trans-Hexadec-2-enoyl-[acp] + NADH + H+ (R04969, EC 1.3.1.9). Catalysed by enoyl-[acyl-carrier protein] reductase I: LOK48_00310; enoyl-[acyl-carrier protein] reductase II: LOK48_04335. Alternatively: Hexadecanoyl-[acp] + NADP+ <=> trans-Hexadec-2-enoyl-[acp] + NADPH + H+ (R04970, EC 1.3.1.10). Catalysed by enoyl-[acyl-carrier protein] reductase I: LOK48_00310.

[Reaction sequence 2 (genes listed for only part of it)]
1. Acetyl-CoA <=> Malonyl-CoA. Reaction R00742. No gene is listed for this step.
2. Malonyl-CoA => Malonyl-[acyl-carrier protein]. Malonyl-CoA + Acyl-carrier protein <=> CoA + Malonyl-[acyl-carrier protein] (R01626, EC 2.3.1.39). Catalysed by [acyl-carrier-protein] S-malonyltransferase: fabD (LOK48_02790).
3. From the substrate of step 1: Acetyl-CoA => Acetyl-[acyl-carrier protein]. Reaction R01624. No gene is listed for this step.
4. Acetyl-[acyl-carrier protein] + Malonyl-[acyl-carrier protein] => Acetoacetyl-[acp]. Reaction R04355 (fabF), as in step 1 of reaction sequence 1.
- Alternative to steps 3-4: Acetyl-CoA + Malonyl-[acyl-carrier protein] => Acetoacetyl-[acp]. Acetyl-CoA + Malonyl-[acyl-carrier protein] <=> Acetoacetyl-[acp] + CoA + CO2 (R10707, EC 2.3.1.180). Catalysed by 3-oxoacyl-[acyl-carrier-protein] synthase III: LOK48_05200.

[Further reactions]
- Acyl-[acyl-carrier protein] + Malonyl-[acyl-carrier protein] => 3-Oxoacyl-[acyl-carrier protein]. Acyl-[acyl-carrier protein] + Malonyl-[acyl-carrier protein] <=> 3-Oxoacyl-[acyl-carrier protein] + CO2 + Acyl-carrier protein (R02768, EC 2.3.1.179). Catalysed by 3-oxoacyl-[acyl-carrier-protein] synthase II: fabF.
- 3-Oxoacyl-[acyl-carrier protein] <=> (3R)-3-Hydroxyacyl-[acyl-carrier protein]. (3R)-3-Hydroxyacyl-[acyl-carrier protein] + NADP+ <=> 3-Oxoacyl-[acyl-carrier protein] + NADPH + H+ (R02767, EC 1.1.1.100). Catalysed by 3-oxoacyl-[acyl-carrier protein] reductase: fabG.
- (3R)-3-Hydroxyacyl-[acyl-carrier protein] <=> trans-2,3-Dehydroacyl-[acyl-carrier protein]. (3R)-3-Hydroxyacyl-[acyl-carrier protein] <=> trans-2,3-Dehydroacyl-[acyl-carrier protein] + H2O (R10208, EC 4.2.1.59). Catalysed by 3-hydroxyacyl-[acyl-carrier-protein] dehydratase: fabZ.
- trans-2,3-Dehydroacyl-[acyl-carrier protein] <=> Acyl-[acyl-carrier protein]. Acyl-[acyl-carrier protein] + NAD+ <=> trans-2,3-Dehydroacyl-[acyl-carrier protein] + NADH + H+ (R01403, EC 1.3.1.9). Catalysed by enoyl-[acyl-carrier protein] reductase I: LOK48_00310; enoyl-[acyl-carrier protein] reductase II: LOK48_04335.
- trans-2,3-Dehydroacyl-[acyl-carrier protein] <=> Acyl-[acyl-carrier protein]. Acyl-[acyl-carrier protein] + NADP+ <=> trans-2,3-Dehydroacyl-[acyl-carrier protein] + NADPH + H+ (R01404, EC 1.3.1.10). Catalysed by enoyl-[acyl-carrier protein] reductase I: LOK48_00310.
- Hexadecanoyl-[acp] + Malonyl-[acyl-carrier protein] => 3-Oxostearoyl-[acp]. Hexadecanoyl-[acp] + Malonyl-[acyl-carrier protein] <=> 3-Oxostearoyl-[acp] + Acyl-carrier protein + CO2 (R07762, EC 2.3.1.179). Catalysed by 3-oxoacyl-[acyl-carrier-protein] synthase II: fabF.
- 3-Oxostearoyl-[acp] <=> (3R)-3-Hydroxyoctadecanoyl-[acyl-carrier protein]. 3-Oxostearoyl-[acp] + NADPH + H+ <=> (3R)-3-Hydroxyoctadecanoyl-[acyl-carrier protein] + NADP+ (R07763, EC 1.1.1.100). Catalysed by 3-oxoacyl-[acyl-carrier protein] reductase: fabG.
- (3R)-3-Hydroxyoctadecanoyl-[acyl-carrier protein] <=> (2E)-Octadecenoyl-[acp]. (3R)-3-Hydroxyoctadecanoyl-[acyl-carrier protein] <=> (2E)-Octadecenoyl-[acp] + H2O (R07764, EC 2.3.1.-, 4.2.1.-). Catalysed by 3-hydroxyacyl-[acyl-carrier-protein] dehydratase: fabZ.
- (2E)-Octadecenoyl-[acp] <=> Octadecanoyl-[acyl-carrier protein]. (2E)-Octadecenoyl-[acp] + NADH + H+ <=> Octadecanoyl-[acyl-carrier protein] + NAD+ (R07765, EC 1.3.1.9). Catalysed by enoyl-[acyl-carrier protein] reductase I: LOK48_00310; enoyl-[acyl-carrier protein] reductase II: LOK48_04335.

[Other genes on the map]
- acpP (LOK48_03850): acyl carrier protein [K02078]

Name of this pathway: Fatty acid biosynthesis - Wolbachia endosymbiont of Corcyra cephalonica
KEGG pathway wee00061
Class: Metabolism > Lipid metabolism

[Modules complete in this genome]
- Fatty acid biosynthesis, elongation (M00083)
